Cardiolipin Biosynthesis CL(i-13:0/i-16:0/i-19:0/i-18:0) (SMP0058431, PW059356)

Organism: Homo sapiens
Category: Disease

Summary
Cardiolipin (CL) is an important component of the inner mitochondrial membrane where it constitutes about 20% of the total lipid composition. It is essential for the optimal function of numerous enzymes that are involved in mitochondrial energy metabolism. (Wikipedia) Cardiolipin biosynthesis occurs mainly in the mitochondria, but there also exists an alternative synthesis route for CDP-diacylglycerol that takes place in the endoplasmic reticulum. This second route may supplement this pathway. All membrane-localized enzymes are coloured dark green in the image. First, dihydroxyacetone phosphate (or glycerone phosphate) from glycolysis is used by the cytosolic enzyme glycerol-3-phosphate dehydrogenase [NAD(+)] to synthesize sn-glycerol 3-phosphate. Second, the mitochondrial outer membrane enzyme glycerol-3-phosphate acyltransferase esterifies an acyl-group to the sn-1 position of sn-glycerol 3-phosphate to form 1-acyl-sn-glycerol 3-phosphate (lysophosphatidic acid or LPA). Third, the enzyme 1-acyl-sn-glycerol-3-phosphate acyltransferase converts LPA into phosphatidic acid (PA or 1,2-diacyl-sn-glycerol 3-phosphate) by esterifying an acyl-group to the sn-2 position of the glycerol backbone. PA is then transferred to the inner mitochondrial membrane to continue cardiolipin synthesis. Fourth, magnesium-dependent phosphatidate cytidylyltransferase catalyzes the conversion of PA into CDP-diacylglycerol. Fifth, CDP-diacylglycerol--glycerol-3-phosphate 3-phosphatidyltransferase synthesizes phosphatidylglycerophosphate (PGP). Sixth, phosphatidylglycerophosphatase and protein-tyrosine phosphatase dephosphorylates PGP to form phosphatidylglycerol (PG). Last, cardiolipin synthase catalyzes the synthesis of cardiolipin by transferring a phosphatidyl group from a second CDP-diacylglycerol to PG. It requires a divalent metal cation cofactor. Newly synthesized cardiolipins undergo remodeling, a process carried out by the enzyme tafazzin. A mutated tafazzin gene disrupts this post-synthetic remodeling and causes Barth syndrome (BTHS), an X-linked human disease (PMID: 16973164). BTHS patients seem to lack acyl specificity and consequently, many potential cardiolipin species can exist (PMID: 16226238).

Reactions and transport
1. NADH + Dihydroxyacetone phosphate + Hydrogen Ion => NAD + Glycerol 3-phosphate; catalyst: Glycerol-3-phosphate dehydrogenase [NAD(+)], cytoplasmic (GPD1)
2. Isotridecanoyl-CoA + Glycerol 3-phosphate => Coenzyme A + LPA(i-13:0/0:0); catalyst: Glycerol-3-phosphate acyltransferase 1, mitochondrial (GPAM)
3. LPA(i-13:0/0:0) + Isohexadecanoyl-CoA => Coenzyme A + PA(i-13:0/i-16:0); catalyst: 1-acyl-sn-glycerol-3-phosphate acyltransferase epsilon (AGPAT5)
4. PA(i-13:0/i-16:0) + Cytidine triphosphate => CDP-DG(i-13:0/i-16:0) + Pyrophosphate; catalyst: Phosphatidate cytidylyltransferase 2 (CDS2); EC 2.7.7.41
5. CDP-DG(i-13:0/i-16:0) + Glycerol 3-phosphate => Cytidine monophosphate + PGP(i-13:0/i-16:0); catalyst: CDP-diacylglycerol--glycerol-3-phosphate 3-phosphatidyltransferase, mitochondrial (PGS1); EC 2.7.8.5
6. Water + PGP(i-13:0/i-16:0) => PG(i-13:0/i-16:0) + Phosphate; catalyst: Phosphatidylglycerophosphatase and protein-tyrosine phosphatase 1 (PTPMT1)
7. PG(i-13:0/i-16:0) + CDP-DG(i-19:0/i-18:0) => Cytidine monophosphate + CL(i-13:0/i-16:0/i-19:0/i-18:0); catalyst: Cardiolipin synthase (CRLS1)

Linked pathways
Glycolysis via Dihydroxyacetone phosphate

Proteins
Phosphatidate cytidylyltransferase 2 (CDS2, O95674); Cardiolipin synthase (CRLS1, Q9UJA2); CDP-diacylglycerol--glycerol-3-phosphate 3-phosphatidyltransferase, mitochondrial (PGS1, Q32NB8); Glycerol-3-phosphate acyltransferase 1, mitochondrial (GPAM, Q9HCL2); Glycerol-3-phosphate dehydrogenase [NAD(+)], cytoplasmic (GPD1, P21695); Phosphatidylglycerophosphatase and protein-tyrosine phosphatase 1 (PTPMT1, Q8WUK0); 1-acyl-sn-glycerol-3-phosphate acyltransferase epsilon (AGPAT5, Q9NUQ2)

Metabolites
CDP-DG(i-13:0/i-16:0); CDP-DG(i-19:0/i-18:0); CL(i-13:0/i-16:0/i-19:0/i-18:0); Coenzyme A; Cytidine monophosphate; Cytidine triphosphate; Dihydroxyacetone phosphate; Glycerol 3-phosphate; Hydrogen Ion; Isohexadecanoyl-CoA; Isotridecanoyl-CoA; LPA(i-13:0/0:0); NAD; NADH; PA(i-13:0/i-16:0); PG(i-13:0/i-16:0); PGP(i-13:0/i-16:0); Phosphate; Pyrophosphate; Water

References
PMID 16678169, PMID 21173190, PMID 22409430, PMID 18238778, PMID 16460752, PMID 24549054, PMID 7772607, PMID 14702039, PMID 17974005